One subsystem of AGORA 1.03 Citrobacter sp. 30_2, a genome-scale metabolic model of Citrobacter sp. 30_2: 7 reactions and 11 genes.

1. b-galactosidase, EC 3.2.1.108, 3.2.1.23
   H2O + Lactose => D-Galactose + D-glucose  (cytosol)
   Genes: 469595.3.peg.982

2. Galactokinase
   ATP + D-Galactose => ADP + (2R,3R,4S,5R,6R)-3,4,5-trihydroxy-6-(hydroxymethyl)oxan-2-yl phosphate + H+  (cytosol)
   Genes: 469595.3.peg.1408

3. Galactose-1-Phosphate Uridylyltransferase, EC 2.7.7.10, 2.7.7.64
   (2R,3R,4S,5R,6R)-3,4,5-trihydroxy-6-(hydroxymethyl)oxan-2-yl phosphate + H+ + UTP <=> Diphosphate + UDP-D-galactose(2-)  (cytosol)
   Genes: 469595.3.peg.1409

4. UDPglucose 4-Epimerase, EC 5.1.3.2
   UDPglucose <=> UDP-D-galactose(2-)  (cytosol)
   Genes: 469595.3.peg.1410 or 469595.3.peg.2476 or 469595.3.peg.484

5. UDPglucose-Hexose-1-Phosphate Uridylyltransferase, EC 2.7.7.12
   (2R,3R,4S,5R,6R)-3,4,5-trihydroxy-6-(hydroxymethyl)oxan-2-yl phosphate + UDPglucose <=> D-Glucose 1-phosphate + UDP-D-galactose(2-)  (cytosol)

6. UTP-Glucose-1-Phosphate Uridylyltransferase
   D-Glucose 1-phosphate + H+ + UTP <=> Diphosphate + UDPglucose  (cytosol)
   Genes: 469595.3.peg.138 or 469595.3.peg.483

7. Tagatose-bisphosphate aldolase, EC 4.1.2.40
   D-Tagatose 1,6-biphosphate <=> Dihydroxyacetone phosphate + Glyceraldehyde 3-phosphate  (cytosol)
   Genes: 469595.3.peg.2950 or (469595.3.peg.3862 and 469595.3.peg.3863)

Subsystem: Galactose metabolism